# Cardiolipin Biosynthesis CL(18:2(9Z,12Z)/18:4(6Z,9Z,12Z,15Z)/22:5(4Z,7Z,10Z,13Z,16Z)/18:4(6Z,9Z,12Z,15Z)) (SMP0657777)

Organism: Rattus norvegicus
Category: Metabolite Pathway / Metabolic

## Description
Cardiolipin (CL) is an important component of the inner mitochondrial membrane where it constitutes about 20% of the total lipid composition. It is essential for the optimal function of numerous enzymes that are involved in mitochondrial energy metabolism (Wikipedia). Cardiolipin biosynthesis occurs mainly in the mitochondria, but there also exists an alternative synthesis route for CDP-diacylglycerol that takes place in the endoplasmic reticulum. This second route may supplement this pathway. All membrane-localized enzymes are coloured dark green in the image. First, dihydroxyacetone phosphate (or glycerone phosphate) from glycolysis is used by the cytosolic enzyme glycerol-3-phosphate dehydrogenase [NAD(+)] to synthesize sn-glycerol 3-phosphate. Second, the mitochondrial outer membrane enzyme glycerol-3-phosphate acyltransferase esterifies an acyl-group to the sn-1 position of sn-glycerol 3-phosphate to form 1-acyl-sn-glycerol 3-phosphate (lysophosphatidic acid or LPA). Third, the enzyme 1-acyl-sn-glycerol-3-phosphate acyltransferase converts LPA into phosphatidic acid (PA or 1,2-diacyl-sn-glycerol 3-phosphate) by esterifying an acyl-group to the sn-2 position of the glycerol backbone. PA is then transferred to the inner mitochondrial membrane to continue cardiolipin synthesis. Fourth, magnesium-dependent phosphatidate cytidylyltransferase catalyzes the conversion of PA into CDP-diacylglycerol. Fifth, CDP-diacylglycerol--glycerol-3-phosphate 3-phosphatidyltransferase synthesizes phosphatidylglycerophosphate (PGP). Sixth, phosphatidylglycerophosphatase and protein-tyrosine phosphatase dephosphorylates PGP to form phosphatidylglycerol (PG). Last, cardiolipin synthase catalyzes the synthesis of cardiolipin by transferring a phosphatidyl group from a second CDP-diacylglycerol to PG. It requires a divalent metal cation cofactor.

## References
PMID 15057822, PMID 22673903, PMID 15489334, PMID 15632090